1110546.19 (emmamglass/ProbioticsAndWomensHealth): Purine metabolism
Organism: Veillonella tobetsuensis
68 reactions and 66 genes.
The model file names no subsystems; reactions are grouped by the subsystem or pathway that their identifiers have in BiGG, VMH, KEGG or MetaCyc, so a group may be only a fragment of its pathway.
The model names genes by KEGG entries, such as lys:LBYS11_07040. These are probably homologs, not this organism's own genes.

reaction | equation | compartment | EC | gene rule | PMID
rxn31973_c: 5'-Nucleotidase | AMP + H2O -> Adenosine + Phosphate | cytosol | 3.1.3.5 | lys:LBYS11_07040 or bana:BARAN1_0251 or swo:Swol_1594 or plw:D5F53_27860 or vat:B7L28_05140 | -
rxn33474_c: 2'-Deoxyadenosine 5'-monophosphate phosphohydrolase | dAMP + H2O -> Deoxyadenosine + Phosphate | cytosol | 3.1.3.5 | lys:LBYS11_07040 or bana:BARAN1_0251 or swo:Swol_1594 or vat:B7L28_01575 or plw:D5F53_27860 or vat:B7L28_05140 | -
rxn33490_c: Sulfate Adenylyltransferase | APS + PPi -> Sulfate + ATP | cytosol | 2.7.7.4 | gao:A2G06_08380 or oca:OCAR_7391 or bob:GN304_01215 or gur:Gura_3828 or rha:RHA1_ro01267 or bgz:XH91_06245 | -
rxn32969_c: Hypoxanthine Phosphoribosyltransferase | HYXN + PRPP -> PPi + H+ + IMP | cytosol | 2.4.2.8 | vat:B7L28_02600 | -
rxn30907_c: 5'-AMP nucleotidase | H2O + IMP <-> Inosine + Phosphate | cytosol | 3.1.3.5, 3.1.3.99 | lys:LBYS11_07040 or bana:BARAN1_0251 or swo:Swol_1594 or plw:D5F53_27860 or vat:B7L28_05140 | -
rxn27944_c: IMP dehydrogenase | H2O + NAD + IMP <-> NADH + H+ + XMP | cytosol | 1.1.1.205 | cnr:EB819_00155 or pya:PYCH_13820 or vat:B7L28_05165 | -
rxn33762_c: Xanthosine 5'-Phosphate Phosphohydrolase | XMP + H2O -> Xanthosine + Phosphate | cytosol | 3.1.3.5 | lys:LBYS11_07040 or bana:BARAN1_0251 or swo:Swol_1594 or plw:D5F53_27860 or vat:B7L28_05140 | -
rxn27919_c: Gmp Synthetase | ATP + NH3 + XMP -> PPi + AMP + 3 H+ + GMP | cytosol | 6.3.4.1, 6.3.5.2 | vdn:NCTC11831_00180 | -
rxn00837_c: Inosine-5'-Phosphate:Nadp+ Oxidoreductase (Aminating) | GMP + NADPH + 2 H+ -> NH3 + IMP + NADP | cytosol | 1.6.6.8, 1.7.1.7 | vat:B7L28_06505 | -
rxn27686_c: ADENYLOSUCCINATE-SYNTHASE-RXN | GTP + L-Aspartate + IMP -> Phosphate + GDP + 2 H+ + Adenylosuccinate | cytosol | 6.3.4.4 | vdn:NCTC11831_01914 | -
rxn27708_c: 6-N-(1,2-dicarboxyethyl)AMP AMP-lyase | Adenylosuccinate <-> AMP + Fumarate | cytosol | 4.3.2.2 | vat:B7L28_09005 | -
rxn35698_c: 6-N-(1,2-Dicarboxyethyl)Amp Amp-Lyase | SAICAR <-> Fumarate + AICAR | cytosol | 4.3.2.2 | vat:B7L28_09005 | -
rxn27692_c: 10-Formyltetrahydrofolate:5'-phosphoribosyl-5-amino-4- | 10-Formyltetrahydrofolate + AICAR <-> FAICAR + Tetrahydrofolate | cytosol | 2.1.2.3 | vat:B7L28_01975 | -
rxn32750_c: Phosphoribosylglycinamide Formyltransferase | 10-Formyltetrahydrofolate + GAR <-> H+ + Tetrahydrofolate + N-Formyl-GAR | cytosol | 2.1.2.2 | vat:B7L28_01970 | -
rxn32174_c: Phosphoribosylformylglycinamidine Synthase | H2O + ATP + L-Glutamine + N-Formyl-GAR -> ADP + Phosphate + L-Glutamate + H+ + 5'-Phosphoribosylformylglycinamidine | cytosol | 6.3.5.3 | vat:B7L28_01925 | -
rxn32851_c: Phosphoribosylformylglycinamidine Cyclo-Ligase | 5'-Phosphoribosylformylglycinamidine + ATP <-> AIR + ADP + Phosphate + H+ | cytosol | 6.3.3.1 | vat:B7L28_01965 | -
rxn30710_c: IMP 1,2-hydrolase (decyclizing) | FAICAR -> H2O + IMP | cytosol | 2.1.2.3, 3.5.4.10 | vat:B7L28_01975 | -
rxn30908_c: 5'-AMP nucleotidase | H2O + GMP <-> Guanosine + Phosphate | cytosol | 3.1.3.5 | lys:LBYS11_07040 or bana:BARAN1_0251 or swo:Swol_1594 or plw:D5F53_27860 or vat:B7L28_05140 | -
rxn32176_c: Guanylate Kinase | ATP + H+ + GMP <-> ADP + GDP | cytosol | 2.7.4.8 | vat:B7L28_04080 | -
rxn38134_c: GMP synthase | H2O + ATP + L-Glutamine + XMP -> PPi + AMP + L-Glutamate + 3 H+ + GMP | cytosol | 6.3.5.2 | vdn:NCTC11831_00180 | -
rxn38024_c: ADENPRIBOSYLTRAN-RXN | Adenine + PRPP -> PPi + AMP + H+ | cytosol | 2.4.2.7, 2.4.2.8 | vat:B7L28_02600 or tko:TK1489 or syf:Synpcc7942_2454 | -
rxn32386_c: Diphosphate 5-Phospho-Alpha-D-Ribosyltransferase | Guanine + PRPP -> PPi + H+ + GMP | cytosol | 2.4.2.22, 2.4.2.7, 2.4.2.8 | vat:B7L28_02600 or tko:TK1489 or syf:Synpcc7942_2454 or vat:B7L28_01935 | -
rxn28100_c: Glutamine Ribosylpyrophosphate 5-Phosphate Amidotransferase | H2O + L-Glutamine + PRPP -> 5-Phosphoribosylamine + PPi + L-Glutamate + H+ | cytosol | 2.4.2.14 | vat:B7L28_01960 | -
rxn27916_c: Phosphoribosylglycinamide Synthetase | ATP + Glycine + 5-Phosphoribosylamine -> ADP + Phosphate + H+ + GAR | cytosol | 6.3.4.13 | vat:B7L28_01980 | -
rxn38233_c: 3.6.4.9-RXN | H2O + ATP -> ADP + Phosphate + H+ | cytosol | 3.6.1.15, 3.6.1.3, 3.6.1.5 | dvl:Dvul_0060 or dgi:Desgi_2932 or vat:B7L28_00210 or roo:G5S37_30000 or bthv:CQJ30_10775 or aaxa:NCTC10138_00241 or obj:EIO64_14800 | -
rxn33573_c: ATP:IDP phosphotransferase | IDP + ATP <-> ITP + ADP | cytosol | 2.7.4.6 | vat:B7L28_04375 | -
rxn32148_c: Inosine 5'-triphosphate pyrophosphohydrolase | H2O + ITP -> PPi + 2 H+ + IMP | cytosol | 3.6.1.-, 3.6.1.19, 3.6.1.8 | roo:G5S37_30000 or gct:GC56T3_0826 or ntr:B0W44_04475 or vat:B7L28_02305 | -
rxn14393_c: ATP:ADP phosphatransferase | -> | several | - | vat:B7L28_04375 | - Closed in the default model.
rxn33024_c: Gdp Phosphotransferase | ATP + GDP <-> ADP + GTP | cytosol | 2.7.4.6 | vat:B7L28_04375 | -
rxn02517_c: Atp:Didp Phosphotransferase | dIDP + ATP <-> dITP + ADP | cytosol | 2.7.4.6 | vat:B7L28_04375 | -
rxn02518_c: 2'-Deoxyinosine-5'-triphosphate pyrophosphohydrolase | H2O + dITP -> dIMP + PPi + 2 H+ | cytosol | 3.6.1.-, 3.6.1.19 | gct:GC56T3_0826 or ntr:B0W44_04475 or vat:B7L28_02305 | -
rxn30429_c: 2'-Deoxyguanosine 5'-diphosphate:oxidized-thioredoxin | GDP + trdrd <-> H2O + dGDP + trdox | cytosol | 1.17.4.1 | vdn:NCTC11831_01772 or vdn:NCTC11831_01771 or roc:HF520_04790 | -
rxn33383_c: Dgdp Phosphotransferase | dGDP + ATP <-> dGTP + ADP | cytosol | 2.7.4.6 | vat:B7L28_04375 | -
rxn01352_c: dGTP triphosphohydrolase | H2O + dGTP <-> Deoxyguanosine + H+ + Triphosphate | cytosol | 3.1.5.1 | vat:B7L28_05185 | -
rxn32974_c: 2'-Deoxyguanosine 5'-triphosphate diphosphohydrolase | H2O + dGTP -> PPi + 2 H+ + dGMP | cytosol | 3.6.1.-, 3.6.1.19 | gct:GC56T3_0826 or ntr:B0W44_04475 or vat:B7L28_02305 | -
rxn32378_c: 2'-Deoxyguanosine 5'-monophosphate phosphohydrolase | dGMP + H2O -> Deoxyguanosine + Phosphate | cytosol | 3.1.3.5 | lys:LBYS11_07040 or bana:BARAN1_0251 or swo:Swol_1594 or vat:B7L28_01575 or plw:D5F53_27860 or vat:B7L28_05140 | -
rxn32939_c: Dgmp Phosphotransferase | ATP + H+ + dGMP <-> ADP + dGDP | cytosol | 2.7.4.12, 2.7.4.8 | vat:B7L28_04080 | -
rxn35430_c: dATP:pyruvate O2-phosphotransferase | Phosphoenolpyruvate + H+ + dGDP <-> Pyruvate + dGTP | cytosol | 2.7.1.40 | vat:B7L28_07105 | -
rxn35442_c: GTP:pyruvate 2-O-phosphotransferase | GDP + Phosphoenolpyruvate + H+ <-> Pyruvate + GTP | cytosol | 2.7.1.40 | vat:B7L28_07105 | -
rxn35439_c: dATP:pyruvate 2-O-phosphotransferase | Phosphoenolpyruvate + H+ + dADP <-> Pyruvate + dATP | cytosol | 2.7.1.40 | vat:B7L28_07105 | -
rxn31847_c: Dadp Phosphotransferase | dADP + ATP <-> dATP + ADP | cytosol | 2.7.4.6 | vat:B7L28_04375 | -
rxn30428_c: 2'-Deoxyadenosine 5'-diphosphate:oxidized-thioredoxin | ADP + trdrd <-> H2O + dADP + trdox | cytosol | 1.17.4.1 | vdn:NCTC11831_01772 or vdn:NCTC11831_01771 or roc:HF520_04790 | -
rxn32473_c: Atp:Damp Phosphotransferase | ATP + H+ + dAMP <-> ADP + dADP | cytosol | 2.7.4.11, 2.7.4.3 | vpr:Vpar_1473 | -
rxn05115_c: 5-carboxyamino-1-(5-phospho-D-ribosyl)imidazole carboxymutase | 5'-Phosphoribosyl-4-carboxy-5-aminoimidazole -> 5-phosphoribosyl-5-carboxyaminoimidazole + H+ | cytosol | 5.4.99.18 | smul:SMUL_2298 or vat:B7L28_01950 | -
rxn33568_c: GTP diphosphohydrolase (diphosphate-forming) | H2O + GTP -> PPi + 2 H+ + GMP | cytosol | 3.6.1.19, 3.6.1.8 | roo:G5S37_30000 or gct:GC56T3_0826 or ntr:B0W44_04475 or vat:B7L28_02305 | -
rxn33891_c: ATP Pyrophosphatase | H2O + ATP -> PPi + AMP + 2 H+ | cytosol | 3.6.1.8 | roo:G5S37_30000 | -
rxn27688_c: Adenylylsulfate Kinase | ATP + APS <-> ADP + 3-phosphoadenylylsulfate + H+ | cytosol | 2.7.1.25 | oca:OCAR_7391 or bob:GN304_01215 or gur:Gura_3828 or rha:RHA1_ro01267 or bgz:XH91_06245 | -
rxn03039_c: 1-(5'-Phosphoribosyl)-5-Amino-4-Imidazolecarboxamide:Pyrophosphate Phosphoribosyltransferase | 5-Amino-4-imidazolecarboxyamide + PRPP -> AICAR + PPi + H+ | cytosol | 2.4.2.7 | tko:TK1489 or syf:Synpcc7942_2454 | -
rxn01962_c: XTP pyrophosphohydrolase | XTP + H2O -> PPi + 2 H+ + XMP | cytosol | 3.6.1.-, 3.6.1.19, 3.6.1.66 | gct:GC56T3_0826 or ntr:B0W44_04475 or vat:B7L28_02305 | -
rxn27685_c: Adenylokinase | ATP + AMP + H+ <-> 2 ADP | cytosol | 2.7.4.3 | vpr:Vpar_1473 | -
rxn35429_c: Adenylate Cyclase, Nucleus | ATP -> PPi + H+ + cAMP | cytosol | 4.6.1.1 | lfs:HFV01_24045 or aba:Acid345_2395 or arp:NIES39_E02730 | -
rxn35432_c: Adenosine 3',5'-Phosphate 5'-Nucleotidohydrolase, Nucleus | cAMP + H2O -> AMP + H+ | cytosol | 3.1.4.17, 3.1.4.53 | ccoh:SAMEA4530647_0482 | -
rxn35443_c: Guanylate Cyclase, Nucleus | GTP -> cGMP + PPi + H+ | cytosol | 4.6.1.1, 4.6.1.2 | lfs:HFV01_24045 or aba:Acid345_2395 or arp:NIES39_E02730 | -
rxn28560_c: Adp-Ribose Pyrophosphatase | ADPribose + H2O -> AMP + 2 H+ + ribose-5-phosphate | cytosol | 3.6.1.-, 3.6.1.13, 3.6.1.21 | pagg:AL522_21880 or vdn:NCTC11831_01177 | -
rxn32917_c: Hypoxanthine:Nad+ Oxidoreductase | H2O + NAD + HYXN <-> NADH + H+ + XAN | cytosol | 1.17.1.4 | bsu:BSU32510 or arf:AR1Y2_2778 | -
rxn33365_c: Xmp:Pyrophosphate Phosphoribosyltransferase | XAN + PRPP -> PPi + H+ + XMP | cytosol | 2.4.2.22, 2.4.2.8 | vat:B7L28_02600 or vat:B7L28_01935 | -
rxn31779_c: Xanthine Dehydrogenase | H2O + NAD + XAN <-> Urate + NADH + H+ | cytosol | 1.1.1.204, 1.17.1.4 | bsu:BSU32510 or arf:AR1Y2_2778 | -
rxn16356_c: Urate,Nadh:Oxygen Oxidoreductase (5-Hydroxyisourate Forming) | NADH + O2 + H+ + Urate -> 5-Hydroxyisourate + H2O + NAD | cytosol | 1.14.13.113 | kgy:EHF36_08190 | -
rxn33193_c: Gtp Diphosphokinase | ATP + GTP <-> AMP + 2 H+ + Guanosine 5'-triphosphate,3'-diphosphate | cytosol | 2.7.6.5 | vat:B7L28_06095 | -
rxn33412_c: Guanosine-5'-Triphosphate,3'-Diphosphate Pyrophosphatase | H2O + Guanosine 5'-triphosphate,3'-diphosphate -> Guanosine 3',5'-bis(diphosphate) + Phosphate + H+ | cytosol | 3.6.1.11, 3.6.1.40 | vat:B7L28_02980 or vat:B7L28_02975 or pxl:BS614_28305 or tcm:HL41_06670 or vat:B7L28_02590 | -
rxn33062_c: Guanosine-3',5'-bis(diphosphate) 3'-pyrophosphohydrolase | H2O + Guanosine 3',5'-bis(diphosphate) -> PPi + GDP | cytosol | 3.1.7.2 | vat:B7L28_06095 | -
rxn19339_c: 2',3'-Cyclic GMP 3'-nucleotidohydrolase | 2',3'-Cyclic GMP + H2O <-> Gp + H+ | cytosol | 3.1.4.16 | plw:D5F53_27860 | -
rxn17765_c: 3'-nucleotidase (GMP) | H2O + Gp -> Phosphate + Guanosine | cytosol | 3.1.3.6 | plw:D5F53_27860 | -
rxn19338_c: 2',3'-Cyclic AMP 3'-nucleotidohydrolase | 2',3'-Cyclic AMP + H2O <-> 3'-AMP + H+ | cytosol | 3.1.4.16 | plw:D5F53_27860 | -
rxn17763_c: 3'-Adenosine monophosphate phosphohydrolase | H2O + 3'-AMP -> Phosphate + Adenosine | cytosol | 3.1.3.6 | plw:D5F53_27860 | -
rxn37546_c: Phosphoribosylaminoimidazole-Succinocarboxamide Synthetase | ATP + L-Aspartate + 5'-Phosphoribosyl-4-carboxy-5-aminoimidazole -> ADP + Phosphate + 2 H+ + SAICAR | cytosol | 6.3.2.6 | vat:B7L28_01955 | -
rxn35431_c: APS:ATP adenylyltransferase | ATP + APS -> AppppA + Sulfate + H+ | cytosol | 2.7.7.53 | suli:C1J05_04215 | -
rxn35428_c: ADP:ATP adenylyltransferase | ATP + ADP -> Phosphate + H+ + AppppA | cytosol | 2.7.7.53 | suli:C1J05_04215 | -